Cardiolipin Biosynthesis CL(i-14:0/a-17:0/i-17:0/i-16:0) (SMP0061636, PW062588)

Organism: Homo sapiens
Category: Disease

Summary:
Cardiolipin (CL) is an important component of the inner mitochondrial membrane where it constitutes about 20% of the total lipid composition. It is essential for the optimal function of numerous enzymes that are involved in mitochondrial energy metabolism. (Wikipedia) Cardiolipin biosynthesis occurs mainly in the mitochondria, but there also exists an alternative synthesis route for CDP-diacylglycerol that takes place in the endoplasmic reticulum. This second route may supplement this pathway. All membrane-localized enzymes are coloured dark green in the image. First, dihydroxyacetone phosphate (or glycerone phosphate) from glycolysis is used by the cytosolic enzyme glycerol-3-phosphate dehydrogenase [NAD(+)] to synthesize sn-glycerol 3-phosphate. Second, the mitochondrial outer membrane enzyme glycerol-3-phosphate acyltransferase esterifies an acyl-group to the sn-1 position of sn-glycerol 3-phosphate to form 1-acyl-sn-glycerol 3-phosphate (lysophosphatidic acid or LPA). Third, the enzyme 1-acyl-sn-glycerol-3-phosphate acyltransferase converts LPA into phosphatidic acid (PA or 1,2-diacyl-sn-glycerol 3-phosphate) by esterifying an acyl-group to the sn-2 position of the glycerol backbone. PA is then transferred to the inner mitochondrial membrane to continue cardiolipin synthesis. Fourth, magnesium-dependent phosphatidate cytidylyltransferase catalyzes the conversion of PA into CDP-diacylglycerol. Fifth, CDP-diacylglycerol--glycerol-3-phosphate 3-phosphatidyltransferase synthesizes phosphatidylglycerophosphate (PGP). Sixth, phosphatidylglycerophosphatase and protein-tyrosine phosphatase dephosphorylates PGP to form phosphatidylglycerol (PG). Last, cardiolipin synthase catalyzes the synthesis of cardiolipin by transferring a phosphatidyl group from a second CDP-diacylglycerol to PG. It requires a divalent metal cation cofactor. Newly synthesized cardiolipins undergo remodeling, a process carried out by the enzyme tafazzin. A mutated tafazzin gene disrupts this post-synthetic remodeling and causes Barth syndrome (BTHS), an X-linked human disease (PMID: 16973164). BTHS patients seem to lack acyl specificity and consequently, many potential cardiolipin species can exist (PMID: 16226238).

Proteins:
Phosphatidate cytidylyltransferase 2 (CDS2, O95674); Cardiolipin synthase (CRLS1, Q9UJA2); CDP-diacylglycerol--glycerol-3-phosphate 3-phosphatidyltransferase, mitochondrial (PGS1, Q32NB8); Glycerol-3-phosphate acyltransferase 1, mitochondrial (GPAM, Q9HCL2); Glycerol-3-phosphate dehydrogenase [NAD(+)], cytoplasmic (GPD1, P21695); Phosphatidylglycerophosphatase and protein-tyrosine phosphatase 1 (PTPMT1, Q8WUK0); 1-acyl-sn-glycerol-3-phosphate acyltransferase epsilon (AGPAT5, Q9NUQ2)

Metabolites:
Anteisoheptadecanoyl-CoA; CDP-DG(i-14:0/a-17:0); CDP-DG(i-17:0/i-16:0); CL(i-14:0/a-17:0/i-17:0/i-16:0); Coenzyme A; Cytidine monophosphate; Cytidine triphosphate; Dihydroxyacetone phosphate; Glycerol 3-phosphate; Hydrogen Ion; Isotetradecanoyl-CoA; LPA(i-14:0/0:0); NAD; NADH; PA(i-14:0/a-17:0); PG(i-14:0/a-17:0); PGP(i-14:0/a-17:0); Phosphate; Pyrophosphate; Water

Reactions:
1. NADH + Dihydroxyacetone phosphate + Hydrogen Ion => NAD + Glycerol 3-phosphate; catalyst: Glycerol-3-phosphate dehydrogenase [NAD(+)], cytoplasmic (GPD1)
2. Isotetradecanoyl-CoA + Glycerol 3-phosphate => Coenzyme A + LPA(i-14:0/0:0); catalyst: Glycerol-3-phosphate acyltransferase 1, mitochondrial (GPAM)
3. LPA(i-14:0/0:0) + Anteisoheptadecanoyl-CoA => Coenzyme A + PA(i-14:0/a-17:0); catalyst: 1-acyl-sn-glycerol-3-phosphate acyltransferase epsilon (AGPAT5)
4. PA(i-14:0/a-17:0) + Cytidine triphosphate => CDP-DG(i-14:0/a-17:0) + Pyrophosphate; catalyst: Phosphatidate cytidylyltransferase 2 (CDS2); EC 2.7.7.41
5. CDP-DG(i-14:0/a-17:0) + Glycerol 3-phosphate => Cytidine monophosphate + PGP(i-14:0/a-17:0); catalyst: CDP-diacylglycerol--glycerol-3-phosphate 3-phosphatidyltransferase, mitochondrial (PGS1); EC 2.7.8.5
6. Water + PGP(i-14:0/a-17:0) => PG(i-14:0/a-17:0) + Phosphate; catalyst: Phosphatidylglycerophosphatase and protein-tyrosine phosphatase 1 (PTPMT1)
7. PG(i-14:0/a-17:0) + CDP-DG(i-17:0/i-16:0) => Cytidine monophosphate + CL(i-14:0/a-17:0/i-17:0/i-16:0); catalyst: Cardiolipin synthase (CRLS1)

Linked pathways:
Glycolysis via Dihydroxyacetone phosphate

References:
PMID 16678169, PMID 21173190, PMID 22409430, PMID 18238778, PMID 16460752, PMID 24549054, PMID 7772607, PMID 14702039, PMID 17974005